One subsystem of Lactobacillus casei ATCC 334 (Tjmoutinho/Lactobacillus), a genome-scale metabolic model of Lacticaseibacillus paracasei ATCC 334: 6 reactions and 4 genes.
The model file names no subsystems; reactions are grouped by the subsystem or pathway that their identifiers have in BiGG, VMH, KEGG or MetaCyc, so a group may be only a fragment of its pathway.

1. D-erythrose 4-phosphate:NAD+ oxidoreductase, EC 1.2.1.72
   H2O + NAD + D-Erythrose4-phosphate -> NADH + 2 H+ + 4-Phosphoerythronate  (cytosol)
   Genes: 321967_._11_._peg_._937

2. ATP:pyridoxal 5'-phosphotransferase, EC 2.7.1.35
   ATP + Pyridoxal <-> ADP + Pyridoxal phosphate + H+  (cytosol)
   Genes: 321967_._11_._peg_._624 or 321967_._11_._peg_._2110

3. O-Phospho-4-hydroxy-L-threonine phospho-lyase (adding water), EC 4.2.3.1
   H2O + 4-(Phosphonooxy)-threonine -> Phosphate + 4-Hydroxy-L-threonine  (cytosol)
   Genes: 321967_._11_._peg_._2111

4. ATP:pyridoxine 5'-phosphotransferase, EC 2.7.1.-, 2.7.1.35
   ATP + Pyridoxol <-> ADP + H+ + Pyridoxine phosphate  (cytosol)
   Genes: 321967_._11_._peg_._624 or 321967_._11_._peg_._2110

5. ATP:pyridoxal 5'-phosphotransferase, EC 2.7.1.35
   ATP + PM <-> ADP + H+ + Pyridoxamine phosphate  (cytosol)
   Genes: 321967_._11_._peg_._624 or 321967_._11_._peg_._2110

6. Pyridoxal 5-phosphate synthase
   L-Glutamine + Glyceraldehyde3-phosphate + D-Ribulose5-phosphate -> 3 H2O + Phosphate + Pyridoxal phosphate + L-Glutamate + H+  (cytosol)

Genes: 321967_._11_._peg_._937, 321967_._11_._peg_._624, 321967_._11_._peg_._2110, 321967_._11_._peg_._2111

Subsystem: Vitamin B6 metabolism